Bile acid synthesis in Bacillus cereus BDRD ST24
Subsystem of AGORA2 Bacillus cereus BDRD ST24, a genome-scale metabolic model of Bacillus cereus BDRD ST24, version 2.01. It holds 3 reactions and 11 genes.

reaction | equation | compartment | EC | gene rule | PMID
HMR_1710c: Propanoyl Coenzyme A C-Acyltransferase cytosolic | 3a,7a-Dihydroxy-5b-24-oxocholestanoyl-CoA + CoA → chenodeoxycholoyl coenzyme a + Propanoyl-CoA | cytosol | - | WP_001084192.1 | -
RE1834C: Palmitoyl Coenzyme A Hydrolase | choloyl-CoA(4-) + H2O → Cholate + CoA + H+ | cytosol | - | WP_000139778.1 or BCERE0012_RS10970 | -
r0739: Alcohol Dehydrogenase Bile Acid Biosynthesis | NAD+ + 5beta-cholestane-3alpha,7alpha,26-triol ⇌ H+ + NADH + 3alpha,7alpha-dihydroxy-5beta-cholestan-26-al | cytosol | - | BCERE0012_RS10600 or WP_000645271.1 or WP_000438847.1 or WP_001214236.1 or BCERE0012_RS20900 or WP_001158674.1 or WP_000644516.1 or BCERE0012_RS12370 | -

Genes: WP_001084192.1, WP_000139778.1, BCERE0012_RS10970, BCERE0012_RS10600, WP_000645271.1, WP_000438847.1, WP_001214236.1, BCERE0012_RS20900, WP_001158674.1, WP_000644516.1, BCERE0012_RS12370